One subsystem of 1502.338 (emmamglass/Bacterial_Pathogens_GENRE_Database), a genome-scale metabolic model of Clostridium perfringens: 21 reactions and 36 genes.
The model file names no subsystems; reactions are grouped by the subsystem or pathway that their identifiers have in BiGG, VMH, KEGG or MetaCyc, so a group may be only a fragment of its pathway.
Gene identifiers with a prefix, such as kpj:N559_3834, appear to be sequence matches in KEGG and can belong to other species.

- Sucrose + H2O <-> ALPHA-D-GLUCOSE + FRUCTOSE in the cytosol. R06088 (EC 3.2.1.20, 3.2.1.26, 3.2.1.48), encoded by kpj:N559_3834 or cpf:CPF_0421 or cpf:CPF_2648 or cpe:CPE1532 or bcac:CGC64_02485 or cpf:CPF_2333.
- Maltose + H2O <-> 2 ALPHA-D-GLUCOSE in the cytosol. maltose glucohydrolase (EC 3.2.1.20), encoded by cpf:CPF_0421 or cpf:CPF_2648 or bcac:CGC64_02485 or cpf:CPF_2333.
- beta-D-Glucose 1-phosphate + ALPHA-D-GLUCOSE -> TRHL + Phosphate in the cytosol. Alpha,Alpha-Trehalose:Orthophosphate Beta-D-Glucosyltransferase (EC 2.4.1.64), encoded by cpf:CPF_1117.
- TRHL + Protein N-pros-phosphohistidine <-> Trehalose 6-phosphate + Protein histidine in the cytosol. rxn11965 (EC 2.7.1.69), encoded by cpf:CPF_0070.
- H2O + Trehalose 6-phosphate <-> ALPHA-D-GLUCOSE + 6-O-phosphonato-alpha-D-glucopyranose in the cytosol. Alpha,Alpha-Trehalose-6-Phosphate Phosphoglucohydrolase (EC 3.2.1.122), encoded by elp:P12B_c3817.
- H2O + maltose-6-phosphate <-> ALPHA-D-GLUCOSE + 6-O-phosphonato-alpha-D-glucopyranose in the cytosol. Maltose-6'-phosphate 6-phosphoglucohydrolase (EC 3.2.1.122), encoded by elp:P12B_c3817.
- Protein N-pros-phosphohistidine + Sucrose <-> Protein histidine + 6-Phosphosucrose in the cytosol. R06212 (EC 2.7.1.69), encoded by cpf:CPF_1785 or blab:EYS05_06370.
- 6-Phosphosucrose + H2O <-> D-glucose-6-phosphate + D-Fructose in the cytosol. Beta-Fructofuranosidase (EC 3.2.1.26), encoded by kpj:N559_3834 or cpe:CPE1532.
- Maltose + Protein N-pros-phosphohistidine <-> maltose-6-phosphate + Protein histidine in the cytosol. Protein-N(pai)-phosphohistidine:sugar N(pai)-phosphotransferase (EC 2.7.1.69), encoded by cpf:CPF_0070 or cpe:CPE0419.
- ATP + FRUCTOSE <-> ADP + H+ + 6-O-phosphonato-beta-D-fructofuranose in the cytosol. Hexokinase (EC 2.7.1.1, 2.7.1.4), encoded by cpr:CPR_1510.
- Glucose-1-phosphate + ATP -> ADPglucose + PPi in the cytosol. Adenosine Diphosphate Glucose Pyrophosphorylase (EC 2.7.7.27), encoded by cpr:CPR_0086 or cpe:CPE0069.
- Maltose <-> D-Glucose + Amylose in the cytosol. Glycoside Hydrolase Family 77 Protein, Located In Cytosol (EC 2.4.1.25), encoded by cpf:CPF_2647.
- D-Glucoside + H2O <-> ROH + D-Glucose in the cytosol. D-Glucoside glucohydrolase (EC 3.2.1.21), encoded by now:GBF35_11770.
- Amylose + Glucose-1-phosphate <-> Starch + Phosphate in the cytosol. 1,4-alpha-D-Glucan:orthophosphate alpha-D-glucosyltransferase (EC 2.4.1.1), encoded by cpf:CPF_2647 or cpe:CPE1552 or cpe:CPE0065 or cpf:CPF_1087 or cpe:CPE1587 or theu:HPC62_18380 or cpf:CPF_2646.
- 4-O-alpha-D-glucopyranosyl-1-O-phosphonato-alpha-D-glucopyranose <-> Phosphate + 2 Amylose in the cytosol. alpha-maltose 1-phosphate:(1->4)-alpha-D-glucan 4-alpha-D-maltosyltransferase (EC 2.4.99.16), encoded by pbp:STSP1_00166.
- Cyclomaltodextrin + H2O <-> Maltodextrin in the cytosol. Cyclomaltodextrin dextrin-hydrolase (decyclizing) (EC 3.2.1.54), encoded by cpe:CPE0805 or rch:RUM_22620 or cpr:CPR_0084.
- H2O -> beta-D-Xylose in the cytosol. D-xylose xylohydrolase (EC 3.2.1.37), encoded by pib:BBD41_01295 or csr:Cspa_c43160 or paej:H70737_14955 or roc:HF520_00670 or hals:D7D81_00185 or hol:HORIV_58920.
- UDP -> UDP-glucose in the cytosol. UDP-glucose:glycogen 4-alpha-D-glucosyltransferase (EC 2.4.1.11, 2.4.1.12, 2.4.1.168), encoded by acta:C1701_21580 or salq:SYNTR_0652.
- H2O + CELB <-> 2 beta-D-Glucose in the cytosol. Cellobiose Glucohydrolase (EC 3.2.1.21), encoded by now:GBF35_11770.
- H2O -> beta-D-Glucose in the cytosol. 1,4-alpha-D-glucan glucohydrolase (EC 3.2.1.21, 3.2.1.3), encoded by now:GBF35_11770.
- beta-D-Glucose 1-phosphate <-> beta-D-Glucose 6-phosphate in the cytosol. beta-D-Glucose 1-phosphate 1,6-phosphomutase (EC 5.4.2.6), encoded by aarg:Aargi30884_05980.

Subsystem: Starch and sucrose metabolism